Path2Models BMID000000142538: Chloroalkane and chloroalkene degradation
Organism: Oligotropha carboxidovorans (strain OM4)
3 reactions and 5 genes.
The model assigns no subsystems; reactions are grouped by the KEGG pathway of their KEGG reaction, so a group may be only a fragment of its pathway. Arrows are two-way because the pipeline did not curate directions.

reaction | equation | compartment | EC | gene rule | PMID
Chloroacetic acid halidohydrolase | H(+) + glycolate + Cl(-) <=> chloroacetate + H2O | intracellular | 3.8.1.10, 3.8.1.2, 3.8.1.3, 3.8.1.9 | OCA4_c20070 or OCA4_c28900 | -
trans-3-Chloro-2-propene-1-ol:NAD+ oxidoreductase | H(+) + NADH(2-) + trans-3-Chloroallyl aldehyde <=> 3-chloroprop-2-en-1-ol + NAD(+) | intracellular | 1.1.1.1 | OCA4_c12230 or OCA4_c12500 or OCA4_c22740 | -
cis-3-chloro-2-propene-1-ol:NAD+ oxidoreductase | H(+) + NADH(2-) + cis-3-Chloroallyl aldehyde <=> cis-3-chloroprop-2-en-1-ol + NAD(+) | intracellular | 1.1.1.1 | OCA4_c12230 or OCA4_c12500 or OCA4_c22740 | -

Genes: OCA4_c20070, OCA4_c28900, OCA4_c12230, OCA4_c12500, OCA4_c22740